Vancomycin resistance - Chlamydia trachomatis Ia/SotonIa1
KEGG pathway ctrh01502
Organism: Chlamydia trachomatis Ia/SotonIa1 (Prokaryotes > Bacteria > Chlamydiota > Chlamydia)
Derived from the reference map by orthology, which does not show that the pathway is active here.
Class: Human Diseases > Drug resistance: antimicrobial

## Genes
  SOTONIA1_00818: bifunctional D-alanyl-alanine synthetase A/UDP-N-acetylmuramate--L-alanine ligase [K01921; EC 6.3.2.4]
  SOTONIA1_00812: putative bifunctional UDP-N-acetylmuramoylalanyl-D-glutamate--2,6-diaminopimelate ligase/UDP-N-acetylmuramoyl-tripeptide:D-alanyl-D-alanine ligase [K01929; EC 6.3.2.10]
  SOTONIA1_00813: phospho-N-acetylmuramoyl-pentapeptide-transferase [K01000; EC 2.7.8.13]
  SOTONIA1_00817: undecaprenyldiphospho-muramoylpentapeptide beta-N-acetylglucosaminyltransferase [K02563; EC 2.4.1.227]
